# Cardiolipin Biosynthesis CL(i-13:0/a-17:0/i-14:0/a-17:0)[rac] (PW374169)

Organism: Homo sapiens
Category: Metabolic

## Description
Cardiolipin (CL) is an important component of the inner mitochondrial membrane where it constitutes about 20% of the total lipid composition. It is essential for the optimal function of numerous enzymes that are involved in mitochondrial energy metabolism (Wikipedia). Cardiolipin biosynthesis occurs mainly in the mitochondria, but there also exists an alternative synthesis route for CDP-diacylglycerol that takes place in the endoplasmic reticulum. This second route may supplement this pathway. All membrane-localized enzymes are coloured dark green in the image. First, dihydroxyacetone phosphate (or glycerone phosphate) from glycolysis is used by the cytosolic enzyme glycerol-3-phosphate dehydrogenase [NAD(+)] to synthesize sn-glycerol 3-phosphate. Second, the mitochondrial outer membrane enzyme glycerol-3-phosphate acyltransferase esterifies an acyl-group to the sn-1 position of sn-glycerol 3-phosphate to form 1-acyl-sn-glycerol 3-phosphate (lysophosphatidic acid or LPA). Third, the enzyme 1-acyl-sn-glycerol-3-phosphate acyltransferase converts LPA into phosphatidic acid (PA or 1,2-diacyl-sn-glycerol 3-phosphate) by esterifying an acyl-group to the sn-2 position of the glycerol backbone. PA is then transferred to the inner mitochondrial membrane to continue cardiolipin synthesis. Fourth, magnesium-dependent phosphatidate cytidylyltransferase catalyzes the conversion of PA into CDP-diacylglycerol. Fifth, CDP-diacylglycerol--glycerol-3-phosphate 3-phosphatidyltransferase synthesizes phosphatidylglycerophosphate (PGP). Sixth, phosphatidylglycerophosphatase and protein-tyrosine phosphatase dephosphorylates PGP to form phosphatidylglycerol (PG). Last, cardiolipin synthase catalyzes the synthesis of cardiolipin by transferring a phosphatidyl group from a second CDP-diacylglycerol to PG. It requires a divalent metal cation cofactor.

## Reactions among these elements
1. Dihydroxyacetone phosphate + NADH => Glycerol 3-phosphate + NAD; catalysed by Glycerol-3-phosphate dehydrogenase [NAD(+)], cytoplasmic (GPD1)
2. Isotridecanoyl-CoA + Glycerol 3-phosphate => Coenzyme A + LysoPA(i-13:0/0:0); catalysed by Glycerol-3-phosphate acyltransferase (GPAM)
3. LysoPA(i-13:0/0:0) + Anteisoheptadecanoyl-CoA => PA(i-13:0/a-17:0) + Coenzyme A; catalysed by 1-Acyl-sn-glycerol-3-phosphate acyltransferase epsilon (AGPAT5)
4. Cytidine triphosphate + PA(i-13:0/a-17:0) => Pyrophosphate + CDP-DG(i-13:0/a-17:0); catalysed by Phosphatidate cytidylyltransferase 2 (CDS2)
5. CDP-DG(i-13:0/a-17:0) + Glycerol 3-phosphate => PGP(i-13:0/a-17:0) + Cytidine monophosphate; catalysed by CDP-diacylglycerol--glycerol-3-phosphate 3-phosphatidyltransferase, mitochondrial (PGS1)

## Proteins
Glycerol-3-phosphate dehydrogenase [NAD(+)], cytoplasmic (GPD1, P21695); 1-Acyl-sn-glycerol-3-phosphate acyltransferase epsilon (AGPAT5, Q9NUQ2); Phosphatidate cytidylyltransferase 2 (CDS2, O95674); CDP-diacylglycerol--glycerol-3-phosphate 3-phosphatidyltransferase, mitochondrial (PGS1, Q32NB8); Phosphatidylglycerophosphatase and protein-tyrosine phosphatase 1 (PTPMT1, Q8WUK0); Cardiolipin synthase (CRLS1, Q9UJA2); Glycerol-3-phosphate acyltransferase

## Genes in the diagram
GPAM

## Metabolites
Anteisoheptadecanoyl-CoA; CDP-DG(i-13:0/a-17:0); CDP-DG(i-14:0/a-17:0); Coenzyme A; Cytidine monophosphate; Cytidine triphosphate; Dihydroxyacetone phosphate; Glycerol 3-phosphate; Hydrogen Ion; Isotridecanoyl-CoA; LysoPA(i-13:0/0:0); NAD; NADH; PA(i-13:0/a-17:0); PG(16:0/16:0); PGP(i-13:0/a-17:0); Phosphate; Pyrophosphate; Water

## References
PMID 16678169, PMID 21173190, PMID 22409430, PMID 16460752